One subsystem of AGORA2 Bacillus thuringiensis HD 789, a genome-scale metabolic model of Bacillus thuringiensis HD 789, version 2.01: 4 reactions and 17 genes.

reaction | equation | compartment | EC | gene rule | PMID
prephenate dehydrogenase | NAD+ + Prephenate -> 3-(4-hydroxyphenyl)pyruvate + CO2 + NADH | cytosol | 1.3.1.12 | 1217737.3.2453_15.peg | -
4-Hydroxyphenylpyruvate:Oxygen Oxidoreductase | 3-(4-hydroxyphenyl)pyruvate + O2 -> CO2 + homogentisate | cytosol | 1.13.11.27 | BTF1_RS26880 | -
Tyrosine Transaminase | 2-Oxoglutarate + L-tyrosine <-> 3-(4-hydroxyphenyl)pyruvate + L-glutamate | cytosol | 2.6.1.1, 2.6.1.5, 2.6.1.57, 2.6.1.9 | 1217737.3.1070_17_20.peg or 1217737.3.1070_17_20.peg or 1217737.3.1097_16_21.peg or 1217737.3.1097_16_21.peg or 1217737.3.1484_21.peg or 1217737.3.2030_21.peg or 1217737.3.2058_21.peg or 1217737.3.2179_21.peg or 1217737.3.2249_21.peg or 1217737.3.2454_17_20.peg or 1217737.3.2454_17_20.peg or 1217737.3.2542_21.peg or 1217737.3.3389_21.peg or 1217737.3.4632_21.peg or 1217737.3.5518_21.peg or 1217737.3.6372_21.peg or 1217737.3.6376_21.peg | -
PrephenateNADP+ oxidoreductase(decarboxylating) | NADP+ + Prephenate -> 3-(4-hydroxyphenyl)pyruvate + CO2 + NADPH | cytosol | 1.3.1.13 | BTF1_RS12040 | -

Genes: BTF1_RS26880, 1217737.3.2453_15.peg, BTF1_RS12040, 1217737.3.1070_17_20.peg, 1217737.3.1097_16_21.peg, 1217737.3.1484_21.peg, 1217737.3.2030_21.peg, 1217737.3.2058_21.peg, 1217737.3.2179_21.peg, 1217737.3.2249_21.peg, 1217737.3.2454_17_20.peg, 1217737.3.2542_21.peg, 1217737.3.3389_21.peg, 1217737.3.4632_21.peg, 1217737.3.5518_21.peg, 1217737.3.6372_21.peg, 1217737.3.6376_21.peg

Subsystem: Tyrosine metabolism